One subsystem of SRR9205709.asm1 (Gibbons-Lab/2021_microbiome_course_data), a genome-scale metabolic model of an organism or community that the file does not name: 11 reactions and 9 genes.
The model file names no subsystems; reactions are grouped by the subsystem or pathway that their identifiers have in BiGG, VMH, KEGG or MetaCyc, so a group may be only a fragment of its pathway.

reaction | equation | compartment | EC | gene rule | PMID
Aldehyde dehydrogenase  aminoacetaldehyde  NAD | Aminoacetaldehyde C2H5NO + H2O + NAD+ -> Glycine + 2 H+ + NADH | cytosol | - | - | -
Arabinose reductase | L-Arabinose + H+ + NADPH <-> L Arabinitol + NADP+ | cytosol | 1.1.1.2, 1.1.1.21 | k141_69_57 | -
Galactarate dehydratase | D Galactarate -> 5 Dehydro 4 deoxy D glucarate + H2O | cytosol | 4.2.1.42 | k141_68_39 | -
5 dehydro 4 deoxyglucarate dehydratase | 5 Dehydro 4 deoxy D glucarate + H+ -> 2 5 Dioxopentanoate + CO2 + H2O | cytosol | - | - | -
Glyoxalate carboligase | 2 Glyoxylate + H+ -> 2 Hydroxy 3 oxopropanoate + CO2 | cytosol | 4.1.1.47 | k141_119_61 | -
2 hydroxy 3 oxopropionate reductase  NAD | (R)-Glycerate + NAD+ <-> 2 Hydroxy 3 oxopropanoate + H+ + NADH | cytosol | 1.1.1.60 | - | -
Gluconokinase | ATP + D Gluconate <-> 6-Phospho-D-gluconate + ADP + H+ | cytosol | 2.7.1.12 | k141_79_9 | -
Inositol catabolic reactions  lumped | 2-Inosose + ATP -> ADP + Dihydroxyacetone phosphate + 2 H+ + Malonate semialdehyde | cytosol | - | k141_119_61 and k141_4_402 and k141_91_39 | -
Alpha N arabinofuranosidase | Alpha L Arabinan + 3 H2O -> 3 L-Arabinose | extracellular space | - | k141_29_13 | -
B phosphoglucomutase | Beta D glucose 6 phosphate <-> Beta D Glucose 1 phosphate | cytosol | 5.4.2.6 | k141_98_279 | -
Succinate dehydrogenase | FADH2 [cytosol] + 2 H+ [extracellular space] + Menaquinone 7 [cytosol] -> FAD [cytosol] + 2 H+ [cytosol] + Menaquinol 7 [cytosol] | several | - | k141_4_178 | -

Subsystem: Carbohydrates and related molecules